NT5013 (franciscozorrilla/melanie_screen_GEMs): Nucleotide Salvage Pathway
Organism: an organism or community that the file does not name
88 reactions and 50 genes.
The model file names no subsystems; reactions are grouped by the subsystem or pathway that their identifiers have in BiGG, VMH, KEGG or MetaCyc, so a group may be only a fragment of its pathway.

1. Adenosine deaminase (ADA), EC 3.5.4.4
   Adenosine + H+ + H2O -> Inosine + Ammonium  (cytosol)
   Genes: NZ_CABKNR010000011_1_960 or NZ_CABKNR010000015_1_200

2. Purine-nucleoside phosphorylase (Inosine) (PUNP5), EC 2.4.2.15
   Inosine + Phosphate <-> Hypoxanthine + Alpha-D-Ribose 1-phosphate  (cytosol)
   Genes: NZ_CABKNR010000016_1_334

3. Hypoxanthine phosphoribosyltransferase (Hypoxanthine) (HXPRT), EC 2.4.2.8
   Hypoxanthine + 5-Phospho-alpha-D-ribose 1-diphosphate -> IMP + Diphosphate  (cytosol)
   Genes: NZ_CABKNR010000014_1_57

4. Purine-nucleoside phosphorylase (Deoxyinosine) (PUNP6), EC 2.4.2.4
   Deoxyinosine + Phosphate <-> 2-Deoxy-D-ribose 1-phosphate + Hypoxanthine  (cytosol)
   Genes: NZ_CABKNR010000016_1_334

5. Deoxyuridine phosphorylase (DURIPP), EC 2.4.2.4
   Deoxyuridine + Phosphate <-> 2-Deoxy-D-ribose 1-phosphate + Uracil  (cytosol)
   Genes: NZ_CABKNR010000016_1_334 or NZ_CABKNR010000016_1_79

6. Purine-nucleoside phosphorylase (Deoxyadenosine) (PUNP2), EC 2.4.2.1
   Deoxyadenosine + Phosphate <-> 2-Deoxy-D-ribose 1-phosphate + Adenine  (cytosol)
   Genes: NZ_CABKNR010000016_1_334

7. Purine-nucleoside phosphorylase (Deoxyguanosine) (PUNP4), EC 2.4.2.4
   Deoxyguanosine + Phosphate <-> 2-Deoxy-D-ribose 1-phosphate + Guanine  (cytosol)
   Genes: NZ_CABKNR010000016_1_334

8. Thymidine phosphorylase (TMDPP), EC 2.4.2.4
   Phosphate + Thymidine <-> 2-Deoxy-D-ribose 1-phosphate + Thymine  (cytosol)
   Genes: NZ_CABKNR010000016_1_79

9. Guanine deaminase (GUAD), EC 3.5.4.3
   Guanine + H+ + H2O -> Ammonium + Xanthine  (cytosol)
   Genes: NZ_CABKNR010000011_1_866

10. Purine-nucleoside phosphorylase (Xanthosine) (PUNP7), EC 2.4.2.1
   Phosphate + Xanthosine <-> Alpha-D-Ribose 1-phosphate + Xanthine  (cytosol)
   Genes: NZ_CABKNR010000016_1_334

11. Purine-nucleoside phosphorylase (Adenosine) (PUNP1), EC 2.4.2.1
   Adenosine + Phosphate <-> Adenine + Alpha-D-Ribose 1-phosphate  (cytosol)
   Genes: NZ_CABKNR010000016_1_334

12. Adenine phosphoribosyltransferase (ADPT), EC 2.4.2.8
   Adenine + 5-Phospho-alpha-D-ribose 1-diphosphate -> AMP + Diphosphate  (cytosol)
   Genes: NZ_CABKNR010000013_1_58

13. Purine-nucleoside phosphorylase (Guanosine) (PUNP3), EC 2.4.2.15
   Guanosine + Phosphate <-> Guanine + Alpha-D-Ribose 1-phosphate  (cytosol)
   Genes: NZ_CABKNR010000016_1_334

14. Guanine phosphoribosyltransferase (GUAPRT), EC 2.4.2.8
   Guanine + 5-Phospho-alpha-D-ribose 1-diphosphate -> GMP + Diphosphate  (cytosol)
   Genes: NZ_CABKNR010000013_1_58 or NZ_CABKNR010000014_1_57

15. Guanylate kinase (GMP:ATP) (GK1), EC 2.7.4.8
   ATP + GMP <-> ADP + GDP  (cytosol)
   Genes: NZ_CABKNR010000010_1_61 or NZ_CABKNR010000016_1_94

16. Pyrimidine-nucleoside phosphorylase (uracil) (PYNP2r), EC 2.4.2.3
   Phosphate + Uridine <-> Alpha-D-Ribose 1-phosphate + Uracil  (cytosol)
   Genes: NZ_CABKNR010000016_1_79

17. Uracil phosphoribosyltransferase (UPPRT), EC 2.4.2.9
   5-Phospho-alpha-D-ribose 1-diphosphate + Uracil -> Diphosphate + UMP  (cytosol)
   Genes: NZ_CABKNR010000011_1_468

18. 5'-nucleotidase (UMP) (NTD2), EC 3.1.3.5
   H2O + UMP -> Phosphate + Uridine  (cytosol)
   Genes: NZ_CABKNR010000011_1_1025 or NZ_CABKNR010000011_1_477

19. Uridine kinase  ATPUridine (URIK1), EC 2.7.1.48
   ATP + Uridine -> ADP + H+ + UMP  (cytosol)
   Genes: NZ_CABKNR010000011_1_234

20. UMP kinase (UMPK), EC 2.7.4.4
   ATP + UMP <-> ADP + UDP  (cytosol)
   Genes: NZ_CABKNR010000016_1_179 or NZ_CABKNR010000016_1_69

21. Uridine kinase (GTP:Uridine) (URIK2), EC 2.7.1.48
   GTP + Uridine -> GDP + H+ + UMP  (cytosol)
   Genes: NZ_CABKNR010000011_1_234

22. Xanthine phosphoribosyltransferase (XPPT), EC 2.4.2.8
   5-Phospho-alpha-D-ribose 1-diphosphate + Xanthine -> Diphosphate + Xanthosine 5'-phosphate  (cytosol)
   Genes: NZ_CABKNR010000016_1_247

23. Adenylate kinase (ADK1), EC 2.7.4.3
   AMP + ATP <-> 2 ADP  (cytosol)
   Genes: NZ_CABKNR010000012_1_84

24. Adentylate kinase (GTP) (ADK3), EC 2.7.4.4
   AMP + GTP <-> ADP + GDP  (cytosol)
   Genes: NZ_CABKNR010000010_1_61 or NZ_CABKNR010000012_1_84

25. Adenylate cyclase (ADNCYC), EC 4.6.1.1
   ATP -> CAMP + Diphosphate  (cytosol)

26. 3',5'-cyclic-nucleotide phosphodiesterase (PDE1), EC 3.1.4.53
   CAMP + H2O -> AMP + H+  (cytosol)
   Genes: NZ_CABKNR010000011_1_730 or NZ_CABKNR010000013_1_215 or NZ_CABKNR010000015_1_38

27. Adenosine kinase (ADNK1), EC 2.7.1.74
   Adenosine + ATP -> ADP + AMP + H+  (cytosol)
   Genes: NZ_CABKNR010000012_1_84

28. ADPribose diphosphatase (ADPRDP), EC 3.6.1.13
   ADPribose + H2O -> AMP + 2 H+ + Alpha-D-Ribose 5-phosphate  (cytosol)
   Genes: NZ_CABKNR010000014_1_73 or NZ_CABKNR010000016_1_21 or NZ_CABKNR010000016_1_89

29. Ap4A synthetase (AP4AS), EC 2.7.7
   2 ATP + H+ -> P1,P4-Bis(5'-adenosyl) tetraphosphate + Diphosphate  (cytosol)
   Genes: NZ_CABKNR010000011_1_940

30. Ap4A hydrolase (AP4AH), EC 3.6.1.41
   P1,P4-Bis(5'-adenosyl) tetraphosphate + H2O -> 2 ADP + 2 H+  (cytosol)
   Genes: NZ_CABKNR010000015_1_173

31. ATP amine hydrolysis (spontaneous) (ATPHs), EC 3.5.4.18
   ATP + H+ + H2O -> ITP + Ammonium  (cytosol)
   Genes: none (spontaneous)

32. Adentylate kinase (ITP) (ADK4)
   AMP + ITP <-> ADP + IDP  (cytosol)
   Genes: NZ_CABKNR010000012_1_84

33. Nucleoside-triphosphatase (ITP) (NTP10), EC 3.6.1.5
   H2O + ITP -> H+ + IDP + Phosphate  (cytosol)
   Genes: NZ_CABKNR010000016_1_310

34. Nucleoside triphosphate pyrophosphorylase (itp) (NTPP9), EC 3.6.1.8
   H2O + ITP -> H+ + IMP + Diphosphate  (cytosol)
   Genes: NZ_CABKNR010000009_1_45

35. Cytidylate kinase (CMP) (CYTK1), EC 2.7.4.25
   ATP + CMP <-> ADP + CDP  (cytosol)
   Genes: NZ_CABKNR010000016_1_69

36. Ribonucleoside-diphosphate reductase (CDP) (RNDR3), EC 1.17.4.1
   CDP + Reduced thioredoxin -> DCDP + H2O + Oxidized thioredoxin  (cytosol)
   Genes: NZ_CABKNR010000011_1_2

37. Cytidylate kinase (dCMP) (CYTK2), EC 2.7.4.25
   ATP + DCMP <-> ADP + DCDP  (cytosol)
   Genes: NZ_CABKNR010000016_1_69

38. Deoxyadenylate kinase (DADK), EC 2.7.4.3
   ATP + DAMP <-> ADP + DADP  (cytosol)
   Genes: NZ_CABKNR010000012_1_84 or NZ_CABKNR010000014_1_95

39. Diguanylate cyclase (DGUNC)
   2 GTP -> 2 Diphosphate + Cyclic diguanosine monophosphate  (cytosol)
   Genes: NZ_CABKNR010000011_1_601 or NZ_CABKNR010000011_1_645 or NZ_CABKNR010000011_1_925 or NZ_CABKNR010000011_1_926 or NZ_CABKNR010000013_1_160 or NZ_CABKNR010000013_1_212 or NZ_CABKNR010000014_1_74 or NZ_CABKNR010000015_1_38 or NZ_CABKNR010000015_1_59 or NZ_CABKNR010000015_1_61

40. GTP amine hydrolysis (spontaneous) (GTPHs)
   GTP + H+ + H2O -> Ammonium + XTP  (cytosol)
   Genes: none (spontaneous)

41. Nucleoside triphosphate pyrophosphorylase (xtp) (NTPP11), EC 3.6.1.66
   H2O + XTP -> H+ + Diphosphate + Xanthosine 5'-phosphate  (cytosol)
   Genes: NZ_CABKNR010000009_1_45

42. Guanylate cyclase (GUACYC), EC 4.6.1.2
   GTP -> 3',5'-Cyclic GMP + Diphosphate  (cytosol)

43. 3',5'-cyclic-nucleotide phosphodiesterase (PDE4), EC 3.1.4.35
   3',5'-Cyclic GMP + H2O -> GMP + H+  (cytosol)
   Genes: NZ_CABKNR010000011_1_730 or NZ_CABKNR010000013_1_215

44. Linear diguanylate phosphodiesterase (LDGUNPD)
   H2O + 5-Phosphoguanylyl(3->5)guanosine -> 2 GMP + H+  (cytosol)

45. Nucleoside-diphosphate kinase (ATP:UDP) (NDPK2), EC 2.7.4.6
   ATP + UDP <-> ADP + UTP  (cytosol)

46. Ribonucleoside triphosphate reductase  UTP (RNTR4), EC 1.17.4.2
   Reduced thioredoxin + UTP -> DUTP + H2O + Oxidized thioredoxin  (cytosol)
   Genes: NZ_CABKNR010000016_1_340

47. DUTP diphosphatase (DUTPDP), EC 3.6.1.23
   DUTP + H2O -> DUMP + H+ + Diphosphate  (cytosol)
   Genes: NZ_CABKNR010000015_1_168 or NZ_CABKNR010000015_1_232 or NZ_CABKNR010000016_1_342

48. 5'-nucleotidase (dUMP) (NTD1), EC 3.1.3.89
   DUMP + H2O -> Deoxyuridine + Phosphate  (cytosol)
   Genes: NZ_CABKNR010000011_1_1025 or NZ_CABKNR010000011_1_355 or NZ_CABKNR010000011_1_477

49. Thymidylate synthase (TMDS), EC 2.1.1.45
   DUMP + 5,10-Methylenetetrahydrofolate -> 7,8-Dihydrofolate + DTMP  (cytosol)
   Genes: NZ_CABKNR010000013_1_127 or NZ_CABKNR010000015_1_233

50. DTMP kinase (DTMPK), EC 2.7.4.9
   ATP + DTMP <-> ADP + DTDP  (cytosol)

51. Nucleoside-diphosphate kinase (ATP:dTDP) (NDPK4), EC 2.7.4.6
   ATP + DTDP <-> ADP + DTTP  (cytosol)

52. Nucleoside triphosphate pyrophosphorylase (dttp) (NTPP7), EC 3.6.1.19
   DTTP + H2O -> DTMP + H+ + Diphosphate  (cytosol)
   Genes: NZ_CABKNR010000015_1_168

53. 5'-nucleotidase (dTMP) (NTD5), EC 3.1.3.89
   DTMP + H2O -> Phosphate + Thymidine  (cytosol)
   Genes: NZ_CABKNR010000011_1_1025 or NZ_CABKNR010000011_1_355 or NZ_CABKNR010000011_1_477

54. Uridylate kinase (dUMP) (URIDK2r), EC 2.7.4.9
   ATP + DUMP <-> ADP + DUDP  (cytosol)
   Genes: NZ_CABKNR010000016_1_179 or NZ_CABKNR010000016_1_69

55. Ribonucleoside-triphosphate reductase (UTP) (flavodoxin) (RNTR4c)
   UTP + Flavodoxin (reduced) - obsolete -> DUTP + H2O + Flavodoxin (oxidized) - obsolete  (cytosol)
   Genes: NZ_CABKNR010000016_1_340 or (NZ_CABKNR010000016_1_340 and NZ_CABKNR010000016_1_341)

56. Ribonucleoside-triphosphate reductase (UTP) (flavodoxin) (RNTR4c2)
   2 Flavodoxin reduced + 2 H+ + UTP -> DUTP + 2 Flavodoxin semi oxidized + H2O  (cytosol)
   Genes: NZ_CABKNR010000016_1_340 or (NZ_CABKNR010000016_1_340 and NZ_CABKNR010000016_1_341)

57. Nicotinate-nucleotide adenylyltransferase (NNATr), EC 2.7.7.18
   ATP + H+ + Nicotinate D-ribonucleotide <-> Deamino-NAD+ + Diphosphate  (cytosol)
   Genes: NZ_CABKNR010000016_1_114

58. 5'-nucleotidase (CMP) (NTD4), EC 3.1.3.91
   CMP + H2O -> Cytidine + Phosphate  (cytosol)

59. Cytidine deaminase (CYTD), EC 3.5.4.5
   Cytidine + H+ + H2O -> Ammonium + Uridine  (cytosol)
   Genes: NZ_CABKNR010000011_1_173

60. Cytidine kinase (GTP) (CYTDK2), EC 2.7.1.48
   Cytidine + GTP -> CMP + GDP + H+  (cytosol)
   Genes: NZ_CABKNR010000011_1_234

61. 5'-nucleotidase (dAMP) (NTD6), EC 3.1.3.89
   DAMP + H2O -> Deoxyadenosine + Phosphate  (cytosol)
   Genes: NZ_CABKNR010000011_1_355

62. Deoxyadenosine deaminase (DADA), EC 3.5.4.4
   Deoxyadenosine + H+ + H2O -> Deoxyinosine + Ammonium  (cytosol)
   Genes: NZ_CABKNR010000011_1_960 or NZ_CABKNR010000015_1_200

63. Nucleoside-triphosphatase (GTP) (NTP3), EC 3.6.5.6
   GTP + H2O -> GDP + H+ + Phosphate  (cytosol)
   Genes: NZ_CABKNR010000016_1_310

64. Nucleoside-triphosphatase (CTP) (NTP5), EC 3.6.1.5
   CTP + H2O -> CDP + H+ + Phosphate  (cytosol)
   Genes: NZ_CABKNR010000016_1_310

65. Nucleoside triphosphate pyrophosphorylase (gtp) (NTPP2), EC 3.6.1.8
   GTP + H2O -> GMP + H+ + Diphosphate  (cytosol)
   Genes: NZ_CABKNR010000011_1_1001

66. Nucleoside triphosphate pyrophosphorylase (ctp) (NTPP4), EC 3.6.1.8
   CTP + H2O -> CMP + H+ + Diphosphate  (cytosol)
   Genes: NZ_CABKNR010000011_1_1001 or NZ_CABKNR010000015_1_168

67. Ribonucleoside-diphosphate reductase (ADP) (RNDR1), EC 1.17.4.1
   ADP + Reduced thioredoxin -> DADP + H2O + Oxidized thioredoxin  (cytosol)
   Genes: NZ_CABKNR010000011_1_2

68. Ribonucleoside-diphosphate reductase (GDP) (RNDR2), EC 1.17.4.1
   GDP + Reduced thioredoxin -> DGDP + H2O + Oxidized thioredoxin  (cytosol)
   Genes: NZ_CABKNR010000011_1_2

69. Deoxyguanylate kinase (dGMP:ATP) (DGK1), EC 2.7.4.8
   ATP + DGMP <-> ADP + DGDP  (cytosol)
   Genes: NZ_CABKNR010000010_1_61 or NZ_CABKNR010000016_1_94

70. Ribonucleoside-diphosphate reductase (UDP) (RNDR4), EC 1.17.4.1
   Reduced thioredoxin + UDP -> DUDP + H2O + Oxidized thioredoxin  (cytosol)
   Genes: NZ_CABKNR010000011_1_2

71. Ribonucleoside triphosphate reductase  ATP (RNTR1), EC 1.17.4.2
   ATP + Reduced thioredoxin -> DATP + H2O + Oxidized thioredoxin  (cytosol)
   Genes: NZ_CABKNR010000016_1_340

72. DATP amine hydrolysis (spontaneous) (DATPHs)
   DATP + H+ + H2O -> DITP + Ammonium  (cytosol)
   Genes: none (spontaneous)

73. Nucleoside triphosphate pyrophosphorylase (ditp) (NTPP10), EC 3.6.1.66
   DITP + H2O -> DIMP + H+ + Diphosphate  (cytosol)
   Genes: NZ_CABKNR010000009_1_45

74. 5'-nucleotidase (dIMP) (NTD12)
   DIMP + H2O -> Deoxyinosine + Phosphate  (cytosol)
   Genes: NZ_CABKNR010000011_1_355

75. Ribonucleoside-triphosphate reductase (ATP) (flavodoxin) (RNTR1c)
   ATP + Flavodoxin (reduced) - obsolete -> DATP + H2O + Flavodoxin (oxidized) - obsolete  (cytosol)
   Genes: NZ_CABKNR010000016_1_340 or (NZ_CABKNR010000016_1_340 and NZ_CABKNR010000016_1_341)

76. Ribonucleoside-triphosphate reductase (ATP) (flavodoxin) (RNTR1c2)
   ATP + 2 Flavodoxin reduced + 2 H+ -> DATP + 2 Flavodoxin semi oxidized + H2O  (cytosol)
   Genes: NZ_CABKNR010000016_1_340 or (NZ_CABKNR010000016_1_340 and NZ_CABKNR010000016_1_341)

77. Ribonucleoside triphosphate reductase  GTP (RNTR2), EC 1.17.4.2
   GTP + Reduced thioredoxin -> DGTP + H2O + Oxidized thioredoxin  (cytosol)
   Genes: NZ_CABKNR010000016_1_340

78. Nucleoside triphosphate pyrophosphorylase (dgtp) (NTPP1), EC 3.6.1.19
   DGTP + H2O -> DGMP + H+ + Diphosphate  (cytosol)
   Genes: NZ_CABKNR010000011_1_1001

79. 5'-nucleotidase (dGMP) (NTD8), EC 3.1.3.89
   DGMP + H2O -> Deoxyguanosine + Phosphate  (cytosol)
   Genes: NZ_CABKNR010000011_1_355

80. Nucleoside triphosphate tripolyhydrolase (NTPTP1), EC 3.1.5.1
   DGTP + H2O -> Deoxyguanosine + Inorganic triphosphate  (cytosol)
   Genes: NZ_CABKNR010000011_1_239

81. Ribonucleoside-triphosphate reductase (GTP) (flavodoxin) (RNTR2c)
   GTP + Flavodoxin (reduced) - obsolete -> DGTP + H2O + Flavodoxin (oxidized) - obsolete  (cytosol)
   Genes: NZ_CABKNR010000016_1_340 or (NZ_CABKNR010000016_1_340 and NZ_CABKNR010000016_1_341)

82. Ribonucleoside-triphosphate reductase (GTP) (flavodoxin) (RNTR2c2)
   2 Flavodoxin reduced + GTP + 2 H+ -> DGTP + 2 Flavodoxin semi oxidized + H2O  (cytosol)
   Genes: NZ_CABKNR010000016_1_340 or (NZ_CABKNR010000016_1_340 and NZ_CABKNR010000016_1_341)

83. Ribonucleoside triphosphate reductase  CTP (RNTR3), EC 1.17.4.2
   CTP + Reduced thioredoxin -> DCTP + H2O + Oxidized thioredoxin  (cytosol)
   Genes: NZ_CABKNR010000016_1_340

84. Nucleoside triphosphate pyrophosphorylase (dctp) (NTPP3), EC 3.6.1.65
   DCTP + H2O -> DCMP + H+ + Diphosphate  (cytosol)
   Genes: NZ_CABKNR010000011_1_1001 or NZ_CABKNR010000015_1_168

85. 5'-nucleotidase (dCMP) (NTD3), EC 3.1.3.89
   DCMP + H2O -> Deoxycytidine + Phosphate  (cytosol)
   Genes: NZ_CABKNR010000011_1_355

86. Deoxycytidine deaminase (DCYTD), EC 3.5.4.5
   Deoxycytidine + H+ + H2O -> Deoxyuridine + Ammonium  (cytosol)
   Genes: NZ_CABKNR010000011_1_173

87. Ribonucleoside-triphosphate reductase (CTP) (flavodoxin) (RNTR3c)
   CTP + Flavodoxin (reduced) - obsolete -> DCTP + H2O + Flavodoxin (oxidized) - obsolete  (cytosol)
   Genes: NZ_CABKNR010000016_1_340 or (NZ_CABKNR010000016_1_340 and NZ_CABKNR010000016_1_341)

88. Ribonucleoside-triphosphate reductase (CTP) (flavodoxin) (RNTR3c2)
   CTP + 2 Flavodoxin reduced + 2 H+ -> DCTP + 2 Flavodoxin semi oxidized + H2O  (cytosol)
   Genes: NZ_CABKNR010000016_1_340 or (NZ_CABKNR010000016_1_340 and NZ_CABKNR010000016_1_341)